L-ornithine biosynthesis I in an organism or community that the file does not name
Subsystem of GCA_000010425.1 (dienerlab/2026_strain_course), a genome-scale metabolic model of an organism or community that the file does not name. It holds 4 reactions and 5 genes.

1. N2-Acetyl-L-ornithine:2-oxoglutarate aminotransferase (rxn01637_c0), EC 2.6.1.11
   2-Oxoglutarate + N-Acetylornithine <-> L-Glutamate + 2-Acetamido-5-oxopentanoate  (cytosol)
   Genes: AP009256_1_959

2. Acetyl-CoA:L-glutamate N-acetyltransferase (rxn00192_c0), EC 2.3.1.1
   L-Glutamate + Acetyl-CoA -> H+ + CoA + N-Acetyl-L-glutamate  (cytosol)
   Genes: AP009256_1_955 or AP009256_1_961

3. ATP:N-acetyl-L-glutamate 5-phosphotransferase (rxn01917_c0), EC 2.7.2.8
   ATP + N-Acetyl-L-glutamate <-> ADP + n-acetylglutamyl-phosphate  (cytosol)
   Genes: AP009256_1_960

4. N-acetyl-L-glutamate-5-semialdehyde:NADP+ 5-oxidoreductase (phosphrylating) (rxn02465_c0), EC 1.2.1.38
   Phosphate + NADP + 2-Acetamido-5-oxopentanoate <-> H+ + NADPH + n-acetylglutamyl-phosphate  (cytosol)
   Genes: AP009256_1_962

Genes: AP009256_1_955, AP009256_1_961, AP009256_1_959, AP009256_1_960, AP009256_1_962